One subsystem of Lactobacillus plantarum strain RI-162 (Tjmoutinho/Lactobacillus), a genome-scale metabolic model of Lactiplantibacillus plantarum: 8 reactions and 6 genes.
The model file names no subsystems; reactions are grouped by the subsystem or pathway that their identifiers have in BiGG, VMH, KEGG or MetaCyc, so a group may be only a fragment of its pathway.

- D-Ribulose5-phosphate → Formate + H+ + 3-4-dihydroxy-2-butanone4-phosphate in the cytosol. D-ribulose 5-phosphate formate-lyase (L-3,4-dihydroxybutan-2-one 4-phosphate-forming) (EC 4.1.99.12), encoded by 1590_._356_._peg_._2876 and 1590_._356_._peg_._2876.
- 4--1-D-Ribitylamino-5-aminouracil + 3-4-dihydroxy-2-butanone4-phosphate ⇌ 2 H2O + Phosphate + H+ + 6-7-Dimethyl-8--1-D-ribityllumazine in the cytosol. 5-amino-6-(D-ribitylamino)uracil butanedionetransferase (EC 2.5.1.78), encoded by 1590_._356_._peg_._2875.
- H+ + 2 6-7-Dimethyl-8--1-D-ribityllumazine → Riboflavin + 4--1-D-Ribitylamino-5-aminouracil in the cytosol. 6,7-Dimethyl-8-(1-D-ribityl)lumazine:6,7-dimethyl-8-(1-D-ribityl)lumazine 2,3-butanediyltransferase (EC 2.5.1.9), encoded by 1590_._356_._peg_._2877.
- ATP + Riboflavin ⇌ ADP + FMN + H+ in the cytosol. ATP:riboflavin 5'-phosphotransferase (EC 2.7.1.26), encoded by (1590_._356_._peg_._1640 or 1590_._356_._peg_._782) and (1590_._356_._peg_._1640 or 1590_._356_._peg_._782).
- ATP + FMN → PPi + FAD in the cytosol. ATP:FMN adenylyltransferase (EC 2.7.7.2), encoded by (1590_._356_._peg_._1640 or 1590_._356_._peg_._782) and (1590_._356_._peg_._1640 or 1590_._356_._peg_._782).
- 3 H2O + GTP → PPi + Formate + 3 H+ + 2,5-Diamino-6-(5'-phosphoribosylamino)-4-pyrimidineone in the cytosol. GTP 7,8-8,9-dihydrolase (diphosphate-forming) (EC 3.5.4.25), encoded by 1590_._356_._peg_._2876.
- H2O + H+ + 2,5-Diamino-6-(5'-phosphoribosylamino)-4-pyrimidineone → NH3 + 5-Amino-6--5-phosphoribosylaminouracil in the cytosol. 2,5-Diamino-6-hydroxy-4-(5-phosphoribosylamino)-pyrimidine 2-aminohydrolase (EC 3.5.4.26), encoded by 1590_._356_._peg_._2878 and 1590_._356_._peg_._2878.
- NADP + 5-Amino-6--5-phosphoribitylaminouracil ⇌ NADPH + H+ + 5-Amino-6--5-phosphoribosylaminouracil in the cytosol. 5-amino-6-(5-phosphoribitylamino)uracil:NADP+ 1'-oxidoreductase (EC 1.1.1.193), encoded by 1590_._356_._peg_._2878 or 1590_._356_._peg_._2878.

Genes: 1590_._356_._peg_._2876, 1590_._356_._peg_._1640, 1590_._356_._peg_._782, 1590_._356_._peg_._2875, 1590_._356_._peg_._2877, 1590_._356_._peg_._2878

Subsystem: Riboflavin metabolism